One subsystem of A2M03 (sirno/niche_expansion_data), a genome-scale metabolic model of an organism or community that the file does not name: 149 reactions and 117 genes.
The model file names no subsystems; reactions are grouped by the subsystem or pathway that their identifiers have in BiGG, VMH, KEGG or MetaCyc, so a group may be only a fragment of its pathway.

- Chorismate + L-Glutamine -> 4-amino-4-deoxychorismate + L-Glutamate in the cytosol. 4-amino-4-deoxychorismate synthase (EC 2.6.1.85), encoded by SEED_fig_6666666_304714_peg_2582 or SEED_fig_6666666_304714_peg_4564 or (SEED_fig_6666666_304714_peg_2582 and SEED_fig_6666666_304714_peg_4564).
- 4-amino-4-deoxychorismate -> 4-Aminobenzoate + H+ + Pyruvate in the cytosol. 4-aminobenzoate synthase (EC 4.1.3.38), encoded by SEED_fig_6666666_304714_peg_58.
- 4-Aminobenzoate + 6-hydroxymethyl-dihydropterin pyrophosphate -> Dihydropteroate + Diphosphate in the cytosol. Dihydropteroate synthase (EC 2.5.1.15), encoded by SEED_fig_6666666_304714_peg_1042.
- ATP + Dihydropteroate + L-Glutamate -> ADP + 7,8-Dihydrofolate + H+ + Phosphate in the cytosol. Dihydrofolate synthase (EC 6.3.2.17), encoded by SEED_fig_6666666_304714_peg_1042 or SEED_fig_6666666_304714_peg_2217.
- 7,8-Dihydrofolate + H+ + Nicotinamide adenine dinucleotide phosphate - reduced <-> Nicotinamide adenine dinucleotide phosphate + 5,6,7,8-Tetrahydrofolate in the cytosol. Dihydrofolate reductase (EC 1.5.1.3), encoded by SEED_fig_6666666_304714_peg_2789.
- Glyceraldehyde 3-phosphate + H+ + Pyruvate -> CO2 + 1-deoxy-D-xylulose 5-phosphate in the cytosol. 1-deoxy-D-xylulose 5-phosphate synthase (EC 2.2.1.7), encoded by SEED_fig_6666666_304714_peg_2965.
- 1-deoxy-D-xylulose 5-phosphate + H+ + Nicotinamide adenine dinucleotide phosphate - reduced -> 2-C-methyl-D-erythritol 4-phosphate + Nicotinamide adenine dinucleotide phosphate in the cytosol. 1-deoxy-D-xylulose reductoisomerase (EC 1.1.1.267), no gene assigned.
- 2-C-methyl-D-erythritol 4-phosphate + CTP + H+ -> 4-(cytidine 5'-diphospho)-2-C-methyl-D-erythritol + Diphosphate in the cytosol. 2-C-methyl-D-erythritol 4-phosphate cytidylyltransferase (EC 2.7.7.60), no gene assigned.
- 4-(cytidine 5'-diphospho)-2-C-methyl-D-erythritol + ATP -> 2-phospho-4-(cytidine 5'-diphospho)-2-C-methyl-D-erythritol + ADP + H+ in the cytosol. 4-(cytidine 5'-diphospho)-2-C-methyl-D-erythritol kinase (EC 2.7.1.148), no gene assigned.
- 2-phospho-4-(cytidine 5'-diphospho)-2-C-methyl-D-erythritol -> 2-C-methyl-D-erythritol 2,4-cyclodiphosphate + CMP in the cytosol. 2-C-methyl-D-erythritol 2,4-cyclodiphosphate synthase (EC 4.6.1.12), no gene assigned.
- 2-C-methyl-D-erythritol 2,4-cyclodiphosphate + Nicotinamide adenine dinucleotide - reduced -> 1-hydroxy-2-methyl-2-(E)-butenyl 4-diphosphate + H2O + Nicotinamide adenine dinucleotide in the cytosol. 2C-methyl-D-erythritol 2,4 cyclodiphosphate dehydratase, no gene assigned.
- H+ + 1-hydroxy-2-methyl-2-(E)-butenyl 4-diphosphate + Nicotinamide adenine dinucleotide - reduced -> Dimethylallyl diphosphate + H2O + Nicotinamide adenine dinucleotide in the cytosol. 1-hydroxy-2-methyl-2-(E)-butenyl 4-diphosphate reductase (dmpp) (EC 1.17.1.2), encoded by SEED_fig_6666666_304714_peg_592.
- Dimethylallyl diphosphate + Isopentenyl diphosphate -> Geranyl diphosphate + Diphosphate in the cytosol. Dimethylallyltranstransferase (EC 2.5.1.1), encoded by SEED_fig_6666666_304714_peg_2735 or SEED_fig_6666666_304714_peg_2951.
- Geranyl diphosphate + Isopentenyl diphosphate -> Farnesyl diphosphate + Diphosphate in the cytosol. Geranyltranstransferase (EC 2.5.1.10), encoded by SEED_fig_6666666_304714_peg_2735 or SEED_fig_6666666_304714_peg_2951 or SEED_fig_6666666_304714_peg_3884.
- Farnesyl diphosphate + 5 Isopentenyl diphosphate -> All-trans-Octaprenyl diphosphate + 5 Diphosphate in the cytosol. Octaprenyl pyrophosphate synthase (EC 2.5.1.90), encoded by SEED_fig_6666666_304714_peg_2735.
- 1,4-Dihydroxy-2-naphthoate + All-trans-Octaprenyl diphosphate -> 2-Demethylmenaquinone 8 + CO2 + H+ + Diphosphate in the cytosol. 1,4-dihydroxy-2-naphthoate octaprenyltransferase, encoded by SEED_fig_6666666_304714_peg_2316.
- 2-Demethylmenaquinone 8 + S-Adenosyl-L-methionine -> S-Adenosyl-L-homocysteine + H+ + Menaquinone 8 in the cytosol. S-adenosylmethione:2-demethylmenaquinone methyltransferase, encoded by SEED_fig_6666666_304714_peg_2657.
- 1,4-Dihydroxy-2-naphthoate + H+ + All-trans-Octaprenyl diphosphate -> 2-Demethylmenaquinol 8 + CO2 + Diphosphate in the cytosol. 1,4-dihydroxy-2-naphthoate octaprenyltransferase (EC 2.5.1.74), encoded by SEED_fig_6666666_304714_peg_2316.
- 2-Demethylmenaquinol 8 + S-Adenosyl-L-methionine -> S-Adenosyl-L-homocysteine + H+ + Menaquinol 8 in the cytosol. S-adenosylmethione:2-demthylmenaquinole methyltransferase (menaquinone 8) (EC 2.1.1.163), encoded by SEED_fig_6666666_304714_peg_2657 or SEED_fig_6666666_304714_peg_2677.
- 4-Hydroxybenzoate + All-trans-Octaprenyl diphosphate -> 3-Octaprenyl-4-hydroxybenzoate + Diphosphate in the cytosol. Hydroxybenzoate octaprenyltransferase (EC 2.5.1.39), no gene assigned.
- 3-Octaprenyl-4-hydroxybenzoate + H+ -> 2-Octaprenylphenol + CO2 in the cytosol. Octaprenyl-hydroxybenzoate decarboxylase (EC 4.1.1.98), no gene assigned.
- 2-Octaprenylphenol + 0.5 O2 -> 2-Octaprenyl-6-hydroxyphenol in the cytosol. 2-Octaprenylphenol hydroxylase, encoded by SEED_fig_6666666_304714_peg_4397.
- Farnesyl diphosphate + 8 Isopentenyl diphosphate -> 8 Diphosphate + Undecaprenyl diphosphate in the cytosol. Undecaprenyl diphosphate synthase (EC 2.5.1, 2.5.1.31, 2.5.1.), encoded by SEED_fig_6666666_304714_peg_1665.
- Isopentenyl diphosphate <-> Dimethylallyl diphosphate in the cytosol. Isopentenyl-diphosphate D-isomerase (EC 5.3.3.2), encoded by SEED_fig_6666666_304714_peg_470 or SEED_fig_6666666_304714_peg_73.
- H+ + 1-hydroxy-2-methyl-2-(E)-butenyl 4-diphosphate + Nicotinamide adenine dinucleotide - reduced -> H2O + Isopentenyl diphosphate + Nicotinamide adenine dinucleotide in the cytosol. 1-hydroxy-2-methyl-2-(E)-butenyl 4-diphosphate reductase (ipdp) (EC 1.17.1.2), encoded by SEED_fig_6666666_304714_peg_592.
- 1-deoxy-D-xylulose 5-phosphate + Nicotinamide adenine dinucleotide + O-Phospho-4-hydroxy-L-threonine -> CO2 + H+ + 2 H2O + Nicotinamide adenine dinucleotide - reduced + Pyridoxine 5'-phosphate + Phosphate in the cytosol. Pyridoxine 5'-phosphate synthase, encoded by SEED_fig_6666666_304714_peg_1669 or SEED_fig_6666666_304714_peg_3274 or (SEED_fig_6666666_304714_peg_1669 and SEED_fig_6666666_304714_peg_3274).
- O2 + Pyridoxine 5'-phosphate -> Hydrogen peroxide + Pyridoxal 5'-phosphate in the cytosol. Pyridoxine 5'-phosphate oxidase (EC 1.4.3.5), encoded by SEED_fig_6666666_304714_peg_526 or SEED_fig_6666666_304714_peg_598 or SEED_fig_6666666_304714_peg_627.
- D-Alanine + Pyridoxal 5'-phosphate -> Pyridoxamine 5'-phosphate + Pyruvate in the cytosol. D-alanine transaminase, encoded by SEED_fig_6666666_304714_peg_10.
- H2O + O2 + Pyridoxamine 5'-phosphate -> Hydrogen peroxide + Ammonium + Pyridoxal 5'-phosphate in the cytosol. Pyridoxamine 5'-phosphate oxidase (EC 1.4.3.5), encoded by SEED_fig_6666666_304714_peg_526 or SEED_fig_6666666_304714_peg_598 or SEED_fig_6666666_304714_peg_627.
- L-Alanine + Pyridoxal 5'-phosphate -> Pyridoxamine 5'-phosphate + Pyruvate in the cytosol. Alanine transaminase, encoded by SEED_fig_6666666_304714_peg_10.
- H2O + Pyridoxal 5'-phosphate -> Phosphate + Pyridoxal in the cytosol. Pyridoxal 5-phosphate phosphatase (EC 3.1.3.74), encoded by SEED_fig_6666666_304714_peg_480.
- ATP + Pyridoxal -> ADP + H+ + Pyridoxal 5'-phosphate in the cytosol. Pyridoxal kinase (EC 2.7.1.35), no gene assigned.
- H2O + Pyridoxine 5'-phosphate -> Phosphate + Pyridoxine in the cytosol. Pyridoxine 5-phosphate phosphatase (EC 3.1.3.74), encoded by SEED_fig_6666666_304714_peg_480.
- ATP + L-Cysteine + 1-deoxy-D-xylulose 5-phosphate + L-Tyrosine -> 4-Methyl-5-(2-phosphoethyl)-thiazole + L-Alanine + AMP + CO2 + H+ + H2O + Diphosphate + 4-Hydroxy-benzyl alcohol in the cytosol. Thiazole phosphate synthesis, encoded by (SEED_fig_6666666_304714_peg_4201 and SEED_fig_6666666_304714_peg_4202) or (SEED_fig_6666666_304714_peg_1383 and SEED_fig_6666666_304714_peg_4201 and SEED_fig_6666666_304714_peg_4202) or (SEED_fig_6666666_304714_peg_1383 and SEED_fig_6666666_304714_peg_4197 and SEED_fig_6666666_304714_peg_4201 and SEED_fig_6666666_304714_peg_4202).
- 2-Methyl-4-amino-5-hydroxymethylpyrimidine diphosphate + 4-Methyl-5-(2-phosphoethyl)-thiazole + H+ -> Diphosphate + Thiamin monophosphate in the cytosol. Thiamine-phosphate diphosphorylase (EC 2.5.1.3), encoded by SEED_fig_6666666_304714_peg_4188 or SEED_fig_6666666_304714_peg_4200.
- ATP + Thiamin monophosphate -> ADP + Thiamine diphosphate in the cytosol. Thiamine-phosphate kinase (EC 2.7.4.16), encoded by SEED_fig_6666666_304714_peg_3065.
- 2-Oxoglutarate + H+ + Thiamine diphosphate -> CO2 + Succinate semialdehyde-thiamin diphosphate anion in the cytosol. 2-oxoglutarate decarboxylase (EC 4.1.1.71), encoded by SEED_fig_6666666_304714_peg_2320.
- Isochorismate + Succinate semialdehyde-thiamin diphosphate anion -> 2-Succinyl-6-hydroxy-2,4-cyclohexadiene-1-carboxylate + Pyruvate + Thiamine diphosphate in the cytosol. 2-succinyl-6-hydroxy-2,4-cyclohexadiene 1-carboxylate synthase, encoded by SEED_fig_6666666_304714_peg_2320.
- 2-Succinyl-6-hydroxy-2,4-cyclohexadiene-1-carboxylate -> H2O + O-Succinylbenzoate in the cytosol. O-succinylbenzoate-CoA synthase (EC 4.2.1.113), encoded by SEED_fig_6666666_304714_peg_2312 or SEED_fig_6666666_304714_peg_3267.
- ATP + Coenzyme A + O-Succinylbenzoate -> AMP + Diphosphate + O-Succinylbenzoyl-CoA in the cytosol. O-succinylbenzoate-CoA ligase (EC 6.2.1.26), encoded by SEED_fig_6666666_304714_peg_2310.
- O-Succinylbenzoyl-CoA -> Coenzyme A + 1,4-Dihydroxy-2-naphthoate in the cytosol. Naphthoate synthase (EC 4.1.3.36), encoded by SEED_fig_6666666_304714_peg_911.
- 2 H2O + Thiamine diphosphate -> H+ + 2 Phosphate + Thiamin in the cytosol. Acidphosphatase (EC 3.1.3.2), no gene assigned.
- ATP + Dehydroglycine + 1-deoxy-D-xylulose 5-phosphate + H+ + IscS with bound sulfur + Nicotinamide adenine dinucleotide phosphate - reduced -> 4-Methyl-5-(2-phosphoethyl)-thiazole + AMP + CO2 + 2 H2O + IscS sulfur acceptor protein + Nicotinamide adenine dinucleotide phosphate + Diphosphate in the cytosol. Thiazole phosphate synthesis, encoded by SEED_fig_6666666_304714_peg_4228 or (SEED_fig_6666666_304714_peg_1383 and SEED_fig_6666666_304714_peg_4202) or (SEED_fig_6666666_304714_peg_1383 and SEED_fig_6666666_304714_peg_4228) or (SEED_fig_6666666_304714_peg_1383 and SEED_fig_6666666_304714_peg_4197 and SEED_fig_6666666_304714_peg_4202).
- L-Cysteine + IscS sulfur acceptor protein -> L-Alanine + IscS with bound sulfur in the cytosol. ISC Cysteine desulfuration, encoded by SEED_fig_6666666_304714_peg_1383.
- [2Fe-1S] desulfurated iron-sulfur cluster + IscS with bound sulfur + IscU scaffold protein -> 4 H+ + IscS sulfur acceptor protein + IscU with bound [2Fe-2S] cluster in the cytosol. ISC [2Fe-2S] regeneration, encoded by SEED_fig_6666666_304714_peg_1383.
- Flavin adenine dinucleotide reduced + 2 Fe2+ + 2 IscS with bound sulfur + IscU with bound [2Fe-2S] cluster -> Flavin adenine dinucleotide oxidized + 6 H+ + 2 IscS sulfur acceptor protein + IscU with two bound [2Fe-2S] clusters in the cytosol. ISC [2Fe-2S] Synthesis II, encoded by SEED_fig_6666666_304714_peg_1383.
- Flavin adenine dinucleotide reduced + 2 H+ + IscU with two bound [2Fe-2S] clusters -> Flavin adenine dinucleotide oxidized + IscU with bound [4Fe-4S] cluster in the cytosol. ISC [4Fe-4S] Reduction, encoded by SEED_fig_6666666_304714_peg_1383.
- 4 H+ + IscU with bound [4Fe-4S] cluster -> [4Fe-4S] iron-sulfur cluster + IscU scaffold protein in the cytosol. ISC [4Fe-4S] Transfer, encoded by SEED_fig_6666666_304714_peg_1383 or SEED_fig_6666666_304714_peg_3064.
- 2 [4Fe-4S] iron-sulfur cluster + 2 H+ + Hydrogen peroxide -> 2 [3Fe-4S] damaged iron-sulfur cluster + 2 Fe3+ + 2 H2O in the cytosol. Iron-sulfur cluster damage (peroxide, spontaneous), spontaneous (no gene).
- [3Fe-4S] damaged iron-sulfur cluster + Fe2+ -> [4Fe-4S] iron-sulfur cluster in the cytosol. Iron-sulfur cluster repair, encoded by SEED_fig_6666666_304714_peg_357.
- [4Fe-4S] iron-sulfur cluster + 2 S-Adenosyl-L-methionine + H+ + Nicotinamide adenine dinucleotide + Octanoate (protein bound) -> [2Fe-2S] iron-sulfur cluster + 2 5'-Deoxyadenosine + 2 Fe2+ + Lipoate (protein bound) + 2 L-Methionine + Nicotinamide adenine dinucleotide - reduced in the cytosol. Lipoate synthase, encoded by SEED_fig_6666666_304714_peg_2627.
- [2Fe-2S] iron-sulfur cluster + S-Adenosyl-L-methionine + Dethiobiotin -> [2Fe-1S] desulfurated iron-sulfur cluster + Biotin + 5'-Deoxyadenosine + H+ + L-Methionine in the cytosol. Biotin synthase, encoded by SEED_fig_6666666_304714_peg_3522.
- [2Fe-1S] desulfurated iron-sulfur cluster + ATP + H2O + SufBCD scaffold complex + SufSE with bound sulfur -> ADP + 5 H+ + Phosphate + SufBCD with bound [2Fe-2S] cluster + SufSE sulfur acceptor complex in the cytosol. SUF [2Fe-2S] regeneration, encoded by (SEED_fig_6666666_304714_peg_3058 and SEED_fig_6666666_304714_peg_3061 and SEED_fig_6666666_304714_peg_3062) or (SEED_fig_6666666_304714_peg_3058 and SEED_fig_6666666_304714_peg_3059 and SEED_fig_6666666_304714_peg_3061 and SEED_fig_6666666_304714_peg_3062) or (SEED_fig_6666666_304714_peg_3058 and SEED_fig_6666666_304714_peg_3061 and SEED_fig_6666666_304714_peg_3062 and SEED_fig_6666666_304714_peg_3063) or (SEED_fig_6666666_304714_peg_3058 and SEED_fig_6666666_304714_peg_3059 and SEED_fig_6666666_304714_peg_3061 and SEED_fig_6666666_304714_peg_3062 and SEED_fig_6666666_304714_peg_3063).
- ATP + Flavin adenine dinucleotide reduced + 2 Fe2+ + H2O + SufBCD with bound [2Fe-2S] cluster + 2 SufSE with bound sulfur -> ADP + Flavin adenine dinucleotide oxidized + 7 H+ + Phosphate + SufBCD with two bound [2Fe-2S] clusters + 2 SufSE sulfur acceptor complex in the cytosol. SUF [2Fe-2S] Synthesis II, encoded by (SEED_fig_6666666_304714_peg_3058 and SEED_fig_6666666_304714_peg_3061 and SEED_fig_6666666_304714_peg_3062) or (SEED_fig_6666666_304714_peg_3058 and SEED_fig_6666666_304714_peg_3059 and SEED_fig_6666666_304714_peg_3061 and SEED_fig_6666666_304714_peg_3062) or (SEED_fig_6666666_304714_peg_3058 and SEED_fig_6666666_304714_peg_3061 and SEED_fig_6666666_304714_peg_3062 and SEED_fig_6666666_304714_peg_3063) or (SEED_fig_6666666_304714_peg_3058 and SEED_fig_6666666_304714_peg_3059 and SEED_fig_6666666_304714_peg_3061 and SEED_fig_6666666_304714_peg_3062 and SEED_fig_6666666_304714_peg_3063).
- Flavin adenine dinucleotide reduced + 2 H+ + SufBCD with two bound [2Fe-2S] clusters -> Flavin adenine dinucleotide oxidized + SufBCD with bound [4Fe-4S] cluster in the cytosol. SUF [4Fe-4S] Reduction, encoded by (SEED_fig_6666666_304714_peg_3061 and SEED_fig_6666666_304714_peg_3062) or (SEED_fig_6666666_304714_peg_3061 and SEED_fig_6666666_304714_peg_3062 and SEED_fig_6666666_304714_peg_3063).
- 4 H+ + SufBCD with bound [4Fe-4S] cluster -> [4Fe-4S] iron-sulfur cluster + SufBCD scaffold complex in the cytosol. SUF [4Fe-4S] Transfer, encoded by SEED_fig_6666666_304714_peg_3061 and SEED_fig_6666666_304714_peg_3062 and SEED_fig_6666666_304714_peg_3063.
- L-Cysteine + SufSE sulfur acceptor complex -> L-Alanine + SufSE with bound sulfur in the cytosol. SUF Cysteine desulfuration, encoded by SEED_fig_6666666_304714_peg_3058 or (SEED_fig_6666666_304714_peg_3058 and SEED_fig_6666666_304714_peg_3059).
- 4 H+ + SufBCD with bound [2Fe-2S] cluster -> [2Fe-2S] iron-sulfur cluster + SufBCD scaffold complex in the cytosol. SUF [2Fe-2S] Transfer, encoded by SEED_fig_6666666_304714_peg_3061 and SEED_fig_6666666_304714_peg_3062 and SEED_fig_6666666_304714_peg_3063.
- Dethiobiotin + 2 Sulfur <-> Biotin + Hydrogen sulfide in the cytosol. Biotin synthase (EC 2.8.1.6), no gene assigned.
- 5'-Deoxyadenosine + H2O -> 5'-deoxyribose + Adenine in the cytosol. 5'-deoxyadenosine nuclosidase, no gene assigned.
- Fe2+ + Protoporphyrin -> 2 H+ + Protoheme in the cytosol. Ferrochelatase (EC 4.99.1.1), encoded by SEED_fig_6666666_304714_peg_3031.
- Fe2+ + Sirohydrochlorin -> 3 H+ + Siroheme in the cytosol. Sirohydrochlorin ferrochelatase (EC 4.99.1.4), encoded by SEED_fig_6666666_304714_peg_2756 or SEED_fig_6666666_304714_peg_3245 or SEED_fig_6666666_304714_peg_3250.
- 4 H+ + IscU with bound [2Fe-2S] cluster -> [2Fe-2S] iron-sulfur cluster + IscU scaffold protein in the cytosol. ISC [2Fe-2S] Transfer, encoded by SEED_fig_6666666_304714_peg_1383 or SEED_fig_6666666_304714_peg_3064.
- IscS with bound sulfur + MoaD Protein with bound AMP + Nicotinamide adenine dinucleotide - reduced -> AMP + IscS sulfur acceptor protein + MoaD Protein with thiocarboxylate + Nicotinamide adenine dinucleotide in the cytosol. MoaD sulfuration (nadh, assumed), encoded by SEED_fig_6666666_304714_peg_1383.
- Cyclic pyranopterin monophosphate + Cu2+ + 2 MoaD Protein with thiocarboxylate -> 5 H+ + 2 MoaD Protein with carboxylate + Molybdopterin in the cytosol. Molybdopterin synthase, encoded by SEED_fig_6666666_304714_peg_4224.
- ATP + H+ + MoaD Protein with carboxylate -> MoaD Protein with bound AMP + Diphosphate in the cytosol. Molybdopterin synthase sulfurylase, no gene assigned.
- ATP + H+ + Molybdopterin -> Adenylated molybdopterin + Diphosphate in the cytosol. Molybdopterin adenylyltransferase (EC 2.7.7.75), no gene assigned.
- Molybdenum cofactor + Adenylated molybdopterin -> AMP + Bis-molybdenum cofactor + Cu2+ in the cytosol. Bis-molybdenum cofactor synthase, encoded by SEED_fig_6666666_304714_peg_4252.
- Bis-molybdenum cofactor + GTP + H+ -> Bis-molybdopterin mono-guanine dinucleotide + Diphosphate in the cytosol. Bis-molybdopterin guanine dinucleotide synthase (single GDP), encoded by SEED_fig_6666666_304714_peg_4227.
- Bis-molybdopterin mono-guanine dinucleotide + GTP + H+ -> Bis-molybdopterin guanine dinucleotide + Diphosphate in the cytosol. Bis-molybdopterin guanine dinucleotide synthase, encoded by SEED_fig_6666666_304714_peg_4227.
- 2 H+ + Molybdate + Adenylated molybdopterin -> AMP + Cu2+ + H2O + Molybdenum cofactor in the cytosol. Molybdenum cofactor synthase, encoded by SEED_fig_6666666_304714_peg_4252.
- ATP + L-Cysteine + L-Glutamate -> ADP + Gamma-L-Glutamyl-L-cysteine + H+ + Phosphate in the cytosol. Gamma-glutamylcysteine synthetase (EC 6.3.2.2), no gene assigned.
- ATP + Gamma-L-Glutamyl-L-cysteine + Glycine -> ADP + Reduced glutathione + H+ + Phosphate in the cytosol. Glutathione synthetase (EC 6.3.2.3), encoded by SEED_fig_6666666_304714_peg_1352.
- Formaldehyde + Reduced glutathione <-> Hydroxymethylglutathione in the cytosol. Formaldehyde glutathione ligase (spontaneous) (EC 4.4.1.22), spontaneous (no gene).
- Hydroxymethylglutathione + Nicotinamide adenine dinucleotide <-> S-Formylglutathione + H+ + Nicotinamide adenine dinucleotide - reduced in the cytosol. Formaldehyde dehydrogenase (EC 1.1.1, 1.1.1.284), encoded by SEED_fig_6666666_304714_peg_4500.
- S-Formylglutathione + H2O -> Formate + Reduced glutathione + H+ in the cytosol. S-Formylglutathione hydralase (EC 3.1.2.12), encoded by SEED_fig_6666666_304714_peg_4501.
- Oxidized glutathione + H+ + Nicotinamide adenine dinucleotide phosphate - reduced <-> 2 Reduced glutathione + Nicotinamide adenine dinucleotide phosphate in the cytosol. Glutathione oxidoreductase (EC 1.8.1.7), encoded by SEED_fig_6666666_304714_peg_1929.
- ATP + L-Glutamate + TRNA (Glu) -> AMP + L-Glutamyl-tRNA(Glu) + Diphosphate in the cytosol. Glutamyl-tRNA synthetase (EC 6.1.1.24), encoded by SEED_fig_6666666_304714_peg_3180.
- L-Glutamyl-tRNA(Glu) + H+ + Nicotinamide adenine dinucleotide phosphate - reduced -> L-Glutamate 1-semialdehyde + Nicotinamide adenine dinucleotide phosphate + TRNA (Glu) in the cytosol. Glutamyl-tRNA reductase (EC 1.2.1.70), encoded by SEED_fig_6666666_304714_peg_3039.
- L-Glutamate 1-semialdehyde <-> 5-Amino-4-oxopentanoate in the cytosol. Glutamate-1-semialdehyde aminotransferase (EC 5.4.3.8), encoded by SEED_fig_6666666_304714_peg_2095.
- 2 5-Amino-4-oxopentanoate -> H+ + 2 H2O + Porphobilinogen in the cytosol. Porphobilinogen synthase (EC 4.2.1.24), encoded by SEED_fig_6666666_304714_peg_3047.
- H2O + 4 Porphobilinogen -> Hydroxymethylbilane + 4 Ammonium in the cytosol. Hydroxymethylbilane synthase (EC 4.3.1.8), encoded by SEED_fig_6666666_304714_peg_3040.
- Hydroxymethylbilane -> H2O + Uroporphyrinogen III in the cytosol. Uroporphyrinogen-III synthase (EC 4.2.1.75), encoded by SEED_fig_6666666_304714_peg_2756 or SEED_fig_6666666_304714_peg_3250.
- 2 S-Adenosyl-L-methionine + Uroporphyrinogen III -> 2 S-Adenosyl-L-homocysteine + Dihydrosirohydrochlorin + H+ in the cytosol. Uroporphyrinogen methyltransferase (EC 2.1.1.107), encoded by SEED_fig_6666666_304714_peg_2756 or SEED_fig_6666666_304714_peg_3245 or SEED_fig_6666666_304714_peg_3250.
- Dihydrosirohydrochlorin + Nicotinamide adenine dinucleotide -> H+ + Nicotinamide adenine dinucleotide - reduced + Sirohydrochlorin in the cytosol. Sirohydrochlorin dehydrogenase (NAD) (EC 1.3.1.76), encoded by SEED_fig_6666666_304714_peg_2756 or SEED_fig_6666666_304714_peg_3245 or SEED_fig_6666666_304714_peg_3250.
- 4 H+ + Uroporphyrinogen III -> 4 CO2 + Coproporphyrinogen III in the cytosol. Uroporphyrinogen decarboxylase (uroporphyrinogen III) (EC 4.1.1.37), encoded by SEED_fig_6666666_304714_peg_3041.
- Coproporphyrinogen III + 2 H+ + O2 -> 2 CO2 + 2 H2O + Protoporphyrinogen IX in the cytosol. Coproporphyrinogen oxidase (O2 required) (EC 1.3.3.3), encoded by SEED_fig_6666666_304714_peg_3043 or SEED_fig_6666666_304714_peg_342 or SEED_fig_6666666_304714_peg_385.
- 1.5 O2 + Protoporphyrinogen IX -> 3 H2O + Protoporphyrin in the cytosol. Protoporphyrinogen oxidase (aerobic) (EC 1.3.3.4), encoded by SEED_fig_6666666_304714_peg_3027 or SEED_fig_6666666_304714_peg_3694 or SEED_fig_6666666_304714_peg_46.
- 2 S-Adenosyl-L-methionine + Coproporphyrinogen III -> 2 CO2 + 2 5'-Deoxyadenosine + 2 L-Methionine + Protoporphyrinogen IX in the cytosol. Oxygen Independent coproporphyrinogen-III oxidase (EC 1.3.99.22), encoded by SEED_fig_6666666_304714_peg_342.
- L-Glutamate + 2-Oxo-3-hydroxy-4-phosphobutanoate <-> 2-Oxoglutarate + O-Phospho-4-hydroxy-L-threonine in the cytosol. O-Phospho-4-hydroxy-L-threonine:2-oxoglutarate aminotransferase (EC 2.6.1.52), no gene assigned.
- H2O + O-Phospho-4-hydroxy-L-threonine -> 4-Hydroxy-L-threonine + Phosphate in the cytosol. 4-Hydroxy-L-threonine synthase (EC 4.2.3.1), encoded by SEED_fig_6666666_304714_peg_624.
- 4-Hydroxy-L-threonine + ATP -> ADP + H+ + O-Phospho-4-hydroxy-L-threonine in the cytosol. 4-Hydroxy-L-threonine kinase (EC 2.7.1), encoded by SEED_fig_6666666_304714_peg_625.
- 5-amino-1-(5-phospho-D-ribosyl)imidazole + H2O -> 4-Amino-2-methyl-5-phosphomethylpyrimidine + 2 Formate + 4 H+ in the cytosol. 4-amino-2-methyl-5-phosphomethylpyrimidine synthetase, encoded by SEED_fig_6666666_304714_peg_4198.
- 4-Amino-2-methyl-5-phosphomethylpyrimidine + ATP -> 2-Methyl-4-amino-5-hydroxymethylpyrimidine diphosphate + ADP in the cytosol. Phosphomethylpyrimidine kinase (EC 2.7.4.7), encoded by SEED_fig_6666666_304714_peg_4188.
- 5-amino-1-(5-phospho-D-ribosyl)imidazole + H2O + Nicotinamide adenine dinucleotide -> 4-Amino-2-methyl-5-phosphomethylpyrimidine + 2 Formate + 3 H+ + Nicotinamide adenine dinucleotide - reduced in the cytosol. 4-amino-2-methyl-5-phosphomethylpyrimidine synthetase, encoded by SEED_fig_6666666_304714_peg_4198.
- L-Aspartate + H+ -> Beta-Alanine + CO2 in the cytosol. Aspartate 1-decarboxylase (EC 4.1.1.15), encoded by SEED_fig_6666666_304714_peg_1162 or SEED_fig_6666666_304714_peg_3494.
- Beta-Alanine + ATP + (R)-Pantoate -> AMP + H+ + (R)-Pantothenate + Diphosphate in the cytosol. Pantothenate synthase (EC 6.3.2.1), encoded by SEED_fig_6666666_304714_peg_3495.
- ATP + (R)-Pantothenate -> D-4'-Phosphopantothenate + ADP + H+ in the cytosol. Pantothenate kinase (EC 2.7.1.33), encoded by SEED_fig_6666666_304714_peg_3704 or SEED_fig_6666666_304714_peg_4259.
- D-4'-Phosphopantothenate + CTP + L-Cysteine -> N-((R)-4-Phosphopantothenoyl)-L-cysteine + CMP + H+ + Diphosphate in the cytosol. Phosphopantothenate-cysteine ligase (EC 6.3.2.5), encoded by SEED_fig_6666666_304714_peg_34.
- N-((R)-4-Phosphopantothenoyl)-L-cysteine + H+ -> CO2 + Pantetheine 4'-phosphate in the cytosol. Phosphopantothenoylcysteine decarboxylase (EC 4.1.1.36), encoded by SEED_fig_6666666_304714_peg_34.
- ATP + H+ + Pantetheine 4'-phosphate -> Dephospho-CoA + Diphosphate in the cytosol. Pantetheine-phosphate adenylyltransferase (EC 2.7.7.3), encoded by SEED_fig_6666666_304714_peg_2599.
- ATP + Dephospho-CoA -> ADP + Coenzyme A + H+ in the cytosol. Dephospho-CoA kinase (EC 2.7.1.24), encoded by SEED_fig_6666666_304714_peg_28.
- L-Aspartate + Fumarate -> H+ + Iminoaspartate + Succinate in the cytosol. L-aspartate oxidase (EC 1.5.99), no gene assigned.
- Dihydroxyacetone phosphate + Iminoaspartate -> 2 H2O + Phosphate + Quinolinate in the cytosol. Quinolinate synthase (EC 2.5.1.72), no gene assigned.
- 2 H+ + 5-Phospho-alpha-D-ribose 1-diphosphate + Quinolinate -> CO2 + Nicotinate D-ribonucleotide + Diphosphate in the cytosol. Nicotinate-nucleotide diphosphorylase (carboxylating) (EC 2.4.2.19), encoded by SEED_fig_6666666_304714_peg_84.
- L-Cysteine + Dethiobiotin -> L-Alanine + Biotin + 2 H+ in the cytosol. Biotin synthase (ala-L producing), encoded by SEED_fig_6666666_304714_peg_3522.
- S-Adenosyl-L-methionine + Dethiobiotin + Sulfur -> Biotin + 5'-Deoxyadenosine + H+ + L-Methionine in the cytosol. Biotin synthase (EC 2.8.1.6), encoded by SEED_fig_6666666_304714_peg_3522.
- GTP + H2O -> Cyclic pyranopterin monophosphate + Diphosphate in the cytosol. Cyclic pyranopterin monophosphate synthase (EC 4.1.99.18), encoded by SEED_fig_6666666_304714_peg_4225 or SEED_fig_6666666_304714_peg_4226.
- D-Ribulose 5-phosphate -> 3,4-dihydroxy-2-butanone 4-phosphate + Formate + H+ in the cytosol. 3,4-Dihydroxy-2-butanone-4-phosphate synthase (EC 4.1.99.12), encoded by SEED_fig_6666666_304714_peg_1972 or SEED_fig_6666666_304714_peg_4550.
- 4-(1-D-Ribitylamino)-5-aminouracil + 3,4-dihydroxy-2-butanone 4-phosphate -> 6,7-Dimethyl-8-(1-D-ribityl)lumazine + 2 H2O + Phosphate in the cytosol. Riboflavin synthase (EC 2.5.1.78), encoded by SEED_fig_6666666_304714_peg_3273 or SEED_fig_6666666_304714_peg_4237 or (SEED_fig_6666666_304714_peg_3273 and SEED_fig_6666666_304714_peg_4237).
- 2 6,7-Dimethyl-8-(1-D-ribityl)lumazine -> 4-(1-D-Ribitylamino)-5-aminouracil + Riboflavin in the cytosol. Riboflavin synthase (EC 2.5.1.9), encoded by SEED_fig_6666666_304714_peg_3273 or (SEED_fig_6666666_304714_peg_3273 and SEED_fig_6666666_304714_peg_4237).
- H+ + Nicotinamide adenine dinucleotide phosphate - reduced + Riboflavin -> Nicotinamide adenine dinucleotide phosphate + Reduced riboflavin in the cytosol. Flavin reductase (EC 1.5.1.41), encoded by SEED_fig_6666666_304714_peg_4542.
- H+ + Nicotinamide adenine dinucleotide - reduced + Riboflavin -> Nicotinamide adenine dinucleotide + Reduced riboflavin in the cytosol. Flavin reductase (NAD) (EC 1.5.1.41), encoded by SEED_fig_6666666_304714_peg_4542.
- ATP + Riboflavin -> ADP + FMN + H+ in the cytosol. Riboflavin kinase (EC 2.7.1.26), encoded by SEED_fig_6666666_304714_peg_1900.
- ATP + FMN + H+ -> Flavin adenine dinucleotide oxidized + Diphosphate in the cytosol. FMN adenylyltransferase (EC 2.7.7.2), encoded by SEED_fig_6666666_304714_peg_1900.
- FMN + H+ + Nicotinamide adenine dinucleotide - reduced -> Reduced FMN + Nicotinamide adenine dinucleotide in the cytosol. FMN reductase (EC 1.5.1.42), no gene assigned.
- 2,3-dihydroxybenzoylserine + H2O -> 2,3-Dihydroxybenzoate + L-Serine in the cytosol. 2,3-dihydroxybenzoylserine hydrolase, no gene assigned.
- 2,3-Dihydroxybenzoate + ATP -> (2,3-Dihydroxybenzoyl)adenylate + Diphosphate in the cytosol. 2,3-dihydroxybenzoate adenylate synthase (EC 2.7.7.58), no gene assigned.
- 3 (2,3-Dihydroxybenzoyl)adenylate + 3 L-seryl-AMP -> 6 AMP + Enterochelin + 9 H+ in the cytosol. Enterochelin synthase, no gene assigned.
- ATP + H+ + L-Serine <-> Diphosphate + L-seryl-AMP in the cytosol. (L-seryl)adenylate synthase, no gene assigned.
- D-Erythrose 4-phosphate + H2O + Nicotinamide adenine dinucleotide <-> 4-Phospho-D-erythronate + 2 H+ + Nicotinamide adenine dinucleotide - reduced in the cytosol. Erythrose 4-phosphate dehydrogenase (EC 1.2.1.72), encoded by SEED_fig_6666666_304714_peg_2628 or SEED_fig_6666666_304714_peg_4282.
- 4-Phospho-D-erythronate + Nicotinamide adenine dinucleotide <-> H+ + Nicotinamide adenine dinucleotide - reduced + 2-Oxo-3-hydroxy-4-phosphobutanoate in the cytosol. Erythronate 4-phosphate (4per) dehydrogenase (EC 1.1.1.290), encoded by SEED_fig_6666666_304714_peg_1912.
- ATP + GDP -> AMP + H+ + Guanosine 3',5'-bis(diphosphate) in the cytosol. GDP diphosphokinase (EC 2.7.6.5), encoded by SEED_fig_6666666_304714_peg_4219.
- H2O + Guanosine 3',5'-bis(diphosphate) -> GDP + Diphosphate in the cytosol. Guanosine-3',5'-bis(diphosphate) 3'-diphosphatase (EC 3.1.7.2), encoded by SEED_fig_6666666_304714_peg_3933.
- Reduced glutathione + H2O -> Cys-Gly + L-Glutamate in the periplasm. Glutathione hydralase (periplasmic) (EC 3.4.19, 3.4.19.13), encoded by SEED_fig_6666666_304714_peg_666.
- GTP + H2O -> 2-Amino-4-hydroxy-6-(erythro-1,2,3-trihydroxypropyl)dihydropteridine triphosphate + Formate + H+ in the cytosol. GTP cyclohydrolase I (EC 3.5.4.16), encoded by SEED_fig_6666666_304714_peg_1027 or SEED_fig_6666666_304714_peg_973.
- 2-Amino-4-hydroxy-6-(erythro-1,2,3-trihydroxypropyl)dihydropteridine triphosphate + H2O -> Dihydroneopterin monophosphate + H+ + Diphosphate in the cytosol. Dihydroneopterin triphosphate pyrophosphatase (EC 3.6.1.67), encoded by SEED_fig_6666666_304714_peg_1795 or SEED_fig_6666666_304714_peg_2603 or SEED_fig_6666666_304714_peg_3482 or SEED_fig_6666666_304714_peg_371.
- Dihydroneopterin monophosphate + H2O -> Dihydroneopterin + Phosphate in the cytosol. Dihydroneopterin monophosphate dephosphorylase (EC 3.6.1.-), encoded by SEED_fig_6666666_304714_peg_1795 or SEED_fig_6666666_304714_peg_2603 or SEED_fig_6666666_304714_peg_371.
- Dihydroneopterin <-> 6-hydroxymethyl dihydropterin + Glycolaldehyde in the cytosol. Dihydroneopterin aldolase reversible (EC 4.1.2.25), encoded by SEED_fig_6666666_304714_peg_227 or SEED_fig_6666666_304714_peg_3190.
- 6-hydroxymethyl dihydropterin + ATP -> 6-hydroxymethyl-dihydropterin pyrophosphate + AMP + H+ in the cytosol. 6-hydroxymethyl-dihydropterin pyrophosphokinase (EC 2.7.6.3), no gene assigned.
- GTP + 3 H2O -> 2,5-Diamino-6-(ribosylamino)-4-(3H)-pyrimidinone 5'-phosphate + Formate + 2 H+ + Diphosphate in the cytosol. GTP cyclohydrolase II (25drapp) (EC 3.5.4.25), encoded by SEED_fig_6666666_304714_peg_4550.
- 2,5-Diamino-6-(ribosylamino)-4-(3H)-pyrimidinone 5'-phosphate + H+ + H2O -> 5-Amino-6-(5'-phosphoribosylamino)uracil + Ammonium in the cytosol. Diaminohydroxyphosphoribosylaminopryrimidine deaminase (25drapp) (EC 3.5.4.26), encoded by SEED_fig_6666666_304714_peg_48.
- 5-Amino-6-(5'-phosphoribosylamino)uracil + H+ + Nicotinamide adenine dinucleotide phosphate - reduced -> 5-Amino-6-(5'-phosphoribitylamino)uracil + Nicotinamide adenine dinucleotide phosphate in the cytosol. 5-amino-6-(5-phosphoribosylamino)uracil reductase (EC 1.1.1.193), encoded by SEED_fig_6666666_304714_peg_48.
- 5-Amino-6-(5'-phosphoribitylamino)uracil + H2O -> 4-(1-D-Ribitylamino)-5-aminouracil + Phosphate in the cytosol. Pyrimidine phosphatase (EC 3.1.3.-), no gene assigned.
- ATP + GTP -> AMP + Guanosine 3'-diphosphate 5'-triphosphate + H+ in the cytosol. GTP diphosphokinase (EC 2.7.6.5), encoded by SEED_fig_6666666_304714_peg_4219.
- Guanosine 3'-diphosphate 5'-triphosphate + H2O -> GTP + Diphosphate in the cytosol. Guanosine 3'-diphosphate 5'-triphosphate 3'-diphosphatase (EC 3.1.7.2), encoded by SEED_fig_6666666_304714_peg_3933.
- 4-Methyl-5-(2-hydroxyethyl)-thiazole + ATP -> 4-Methyl-5-(2-phosphoethyl)-thiazole + ADP + H+ in the cytosol. Hydroxyethylthiazole kinase (EC 2.7.1.50), no gene assigned.
- 4-Amino-5-hydroxymethyl-2-methylpyrimidine + ATP -> 4-Amino-2-methyl-5-phosphomethylpyrimidine + ADP + H+ in the cytosol. Hydroxymethylpyrimidine kinase (ATP) (EC 2.7.1.49), encoded by SEED_fig_6666666_304714_peg_4188.
- Chorismate <-> Isochorismate in the cytosol. Isochorismate synthase (EC 5.4.4.2), encoded by SEED_fig_6666666_304714_peg_2321.
- H+ + Octanoyl-ACP (n-C8:0ACP) -> Acyl carrier protein + Octanoate (protein bound) in the cytosol. Lipoyl(octanoyl) transferase, encoded by SEED_fig_6666666_304714_peg_2080.
- 3-Methyl-2-oxobutanoate + H2O + 5,10-Methylenetetrahydrofolate -> 2-Dehydropantoate + 5,6,7,8-Tetrahydrofolate in the cytosol. 3-methyl-2-oxobutanoate hydroxymethyltransferase (EC 2.1.2.11), encoded by SEED_fig_6666666_304714_peg_4460.
- 2-Dehydropantoate + H+ + Nicotinamide adenine dinucleotide phosphate - reduced -> Nicotinamide adenine dinucleotide phosphate + (R)-Pantoate in the cytosol. 2-dehydropantoate 2-reductase (EC 1.1.1.169), encoded by SEED_fig_6666666_304714_peg_2703 or SEED_fig_6666666_304714_peg_4580.
- H2O + Nicotinamide adenine dinucleotide -> AMP + 2 H+ + NMN in the cytosol. NAD diphosphatase (EC 3.6.1.9), encoded by SEED_fig_6666666_304714_peg_45.
- ATP + H+ + NMN -> Nicotinamide adenine dinucleotide + Diphosphate in the cytosol. Nicotinamide-nucleotide adenylyltransferase (EC 2.7.7.18), encoded by SEED_fig_6666666_304714_peg_1186 or SEED_fig_6666666_304714_peg_2975.
- ATP + Nicotinamide adenine dinucleotide -> ADP + H+ + Nicotinamide adenine dinucleotide phosphate in the cytosol. NAD kinase (EC 2.7.1.23), encoded by SEED_fig_6666666_304714_peg_1667.
- ATP + Deamino-NAD+ + Ammonium -> AMP + H+ + Nicotinamide adenine dinucleotide + Diphosphate in the cytosol. NAD synthase (nh3) (EC 6.3.1.5), encoded by SEED_fig_6666666_304714_peg_2729.
- H2O + NMN -> Phosphate + N Ribosylnicotinamide C11H15N2O5 in the extracellular space. Nmn hydrolysis (EC 3.1.3.5), encoded by SEED_fig_6666666_304714_peg_471.
- ATP + N Ribosylnicotinamide C11H15N2O5 -> ADP + H+ + NMN in the cytosol. Ribosylnicotinamide kinase (EC 2.7.1.22), encoded by SEED_fig_6666666_304714_peg_1186 or SEED_fig_6666666_304714_peg_657.
- S-Adenosyl-L-methionine + Nicotinamide adenine dinucleotide phosphate - reduced + L-Tyrosine -> P-Cresol + 5'-Deoxyadenosine + Dehydroglycine + H+ + L-Methionine + Nicotinamide adenine dinucleotide phosphate in the cytosol. Tyrosine lyase (EC 4.1.99.19), encoded by SEED_fig_6666666_304714_peg_4201.

Subsystem: Cofactor and Prosthetic Group Biosynthesis